A KEGG organism pathway
Organism: Pseudomonas ogarae SWRI108 (Prokaryotes > Bacteria > other Gammaproteobacteria > Pseudomonas)
Projected from a reference pathway through KEGG orthologs, so not all of it need apply to this organism.

Reaction sequence 1
1. Pyruvate => (S)-2-Acetolactate. (S)-2-Acetolactate + CO2 <=> 2 Pyruvate (R00226, EC 2.2.1.6). Catalysed by acetolactate synthase I/II/III large subunit: HU749_013310, HU749_023725, HU749_025250; acetolactate synthase I/III small subunit: ilvN (HU749_025245).
2. (S)-2-Acetolactate <=> 3-Hydroxy-3-methyl-2-oxobutanoic acid (R05071, EC 1.1.1.86). Catalysed by ketol-acid reductoisomerase: ilvC (HU749_025240).
3. 3-Hydroxy-3-methyl-2-oxobutanoic acid => (R)-2,3-Dihydroxy-3-methylbutanoate. (R)-2,3-Dihydroxy-3-methylbutanoate + NADP+ <=> 3-Hydroxy-3-methyl-2-oxobutanoic acid + NADPH + H+ (R04440, EC 1.1.1.86). Catalysed by ketol-acid reductoisomerase: ilvC.
Alternative to steps 2-3: (S)-2-Acetolactate => (R)-2,3-Dihydroxy-3-methylbutanoate. (R)-2,3-Dihydroxy-3-methylbutanoate + NADP+ <=> (S)-2-Acetolactate + NADPH + H+ (R04439, EC 1.1.1.86). Catalysed by ketol-acid reductoisomerase: ilvC.
4. (R)-2,3-Dihydroxy-3-methylbutanoate => 3-Methyl-2-oxobutanoic acid. (R)-2,3-Dihydroxy-3-methylbutanoate <=> 3-Methyl-2-oxobutanoic acid + H2O (R04441, EC 4.2.1.9). Catalysed by dihydroxy-acid dehydratase: ilvD (HU749_028300).
5. 3-Methyl-2-oxobutanoic acid <=> L-Valine. L-Valine + 2-Oxoglutarate <=> 3-Methyl-2-oxobutanoic acid + L-Glutamate (R01214, EC 2.6.1.42). Catalysed by branched-chain amino acid aminotransferase: HU749_018170.
6. New starting compound: 2-Oxobutanoate => (S)-2-Aceto-2-hydroxybutanoate. Pyruvate + 2-Oxobutanoate <=> (S)-2-Aceto-2-hydroxybutanoate + CO2 (R08648, EC 2.2.1.6). Catalysed by acetolactate synthase I/II/III large subunit: HU749_013310, HU749_023725, HU749_025250; acetolactate synthase I/III small subunit: ilvN.
7. (S)-2-Aceto-2-hydroxybutanoate <=> (R)-3-Hydroxy-3-methyl-2-oxopentanoate (R05069, EC 1.1.1.86). Catalysed by ketol-acid reductoisomerase: ilvC.
8. (R)-3-Hydroxy-3-methyl-2-oxopentanoate => (R)-2,3-Dihydroxy-3-methylpentanoate. (R)-2,3-Dihydroxy-3-methylpentanoate + NADP+ <=> (R)-3-Hydroxy-3-methyl-2-oxopentanoate + NADPH + H+ (R05068, EC 1.1.1.86). Catalysed by ketol-acid reductoisomerase: ilvC.
9. (R)-2,3-Dihydroxy-3-methylpentanoate => (S)-3-Methyl-2-oxopentanoic acid. (R)-2,3-Dihydroxy-3-methylpentanoate <=> (S)-3-Methyl-2-oxopentanoic acid + H2O (R05070, EC 4.2.1.9). Catalysed by dihydroxy-acid dehydratase: ilvD.
10. (S)-3-Methyl-2-oxopentanoic acid <=> L-Isoleucine. L-Isoleucine + 2-Oxoglutarate <=> (S)-3-Methyl-2-oxopentanoic acid + L-Glutamate (R02199, EC 2.6.1.42). Catalysed by branched-chain amino acid aminotransferase: HU749_018170.

Reaction sequence 2
1. L-Aspartate => 4-Phospho-L-aspartate. ATP + L-Aspartate <=> ADP + 4-Phospho-L-aspartate (R00480, EC 2.7.2.4). Catalysed by aspartate kinase: HU749_022770.
2. 4-Phospho-L-aspartate => L-Aspartate 4-semialdehyde. L-Aspartate 4-semialdehyde + Orthophosphate + NADP+ <=> 4-Phospho-L-aspartate + NADPH + H+ (R02291, EC 1.2.1.11). Catalysed by aspartate-semialdehyde dehydrogenase: HU749_000750, asd (HU749_020235).
3. L-Aspartate 4-semialdehyde => (2S,4S)-4-Hydroxy-2,3,4,5-tetrahydrodipicolinate. L-Aspartate 4-semialdehyde + Pyruvate <=> (2S,4S)-4-Hydroxy-2,3,4,5-tetrahydrodipicolinate + H2O (R10147, EC 4.3.3.7). Catalysed by 4-hydroxy-tetrahydrodipicolinate synthase: dapA (HU749_008315), HU749_014935, HU749_019190, dapA (HU749_019235).
4. (2S,4S)-4-Hydroxy-2,3,4,5-tetrahydrodipicolinate => 2,3,4,5-Tetrahydrodipicolinate. 2,3,4,5-Tetrahydrodipicolinate + NAD+ + H2O <=> (2S,4S)-4-Hydroxy-2,3,4,5-tetrahydrodipicolinate + NADH + H+ (R04198, EC 1.17.1.8). Catalysed by 4-hydroxy-tetrahydrodipicolinate reductase: dapB (HU749_005100). Alternatively: 2,3,4,5-Tetrahydrodipicolinate + NADP+ + H2O <=> (2S,4S)-4-Hydroxy-2,3,4,5-tetrahydrodipicolinate + NADPH + H+ (R04199, EC 1.17.1.8). Catalysed by 4-hydroxy-tetrahydrodipicolinate reductase: dapB.
5. 2,3,4,5-Tetrahydrodipicolinate => N-Succinyl-2-L-amino-6-oxoheptanedioate. Succinyl-CoA + 2,3,4,5-Tetrahydrodipicolinate + H2O <=> CoA + N-Succinyl-2-L-amino-6-oxoheptanedioate (R04365, EC 2.3.1.117). Catalysed by 2,3,4,5-tetrahydropyridine-2,6-dicarboxylate N-succinyltransferase: dapD (HU749_006520).
6. N-Succinyl-2-L-amino-6-oxoheptanedioate => N-Succinyl-LL-2,6-diaminoheptanedioate. N-Succinyl-LL-2,6-diaminoheptanedioate + 2-Oxoglutarate <=> N-Succinyl-2-L-amino-6-oxoheptanedioate + L-Glutamate (R04475, EC 2.6.1.17). Catalysed by acetylornithine/N-succinyldiaminopimelate aminotransferase: HU749_024540; N-succinyldiaminopimelate aminotransferase: dapC (HU749_006545).
7. N-Succinyl-LL-2,6-diaminoheptanedioate => LL-2,6-Diaminoheptanedioate. N-Succinyl-LL-2,6-diaminoheptanedioate + H2O <=> Succinate + LL-2,6-Diaminoheptanedioate (R02734, EC 3.5.1.18). Catalysed by succinyl-diaminopimelate desuccinylase: dapE (HU749_006500).
8. LL-2,6-Diaminoheptanedioate <=> meso-2,6-Diaminoheptanedioate (R02735, EC 5.1.1.7). Catalysed by diaminopimelate epimerase: HU749_020425, dapF (HU749_021010), dapF (HU749_029050).
9. meso-2,6-Diaminoheptanedioate => L-Lysine. meso-2,6-Diaminoheptanedioate <=> L-Lysine + CO2 (R00451, EC 4.1.1.20). Catalysed by diaminopimelate decarboxylase: lysA (HU749_029045).

Reaction sequence 3 (genes listed for only part of it)
1. L-Aspartate => 4-Phospho-L-aspartate. Reaction R00480 (HU749_022770), as in step 1 of reaction sequence 2.
2. 4-Phospho-L-aspartate => L-Aspartate 4-semialdehyde. Reaction R02291 (HU749_000750, asd), as in step 2 of reaction sequence 2.
3. L-Aspartate 4-semialdehyde => L-Homoserine. L-Homoserine + NAD+ <=> L-Aspartate 4-semialdehyde + NADH + H+ (R01773, EC 1.1.1.3). Catalysed by homoserine dehydrogenase: HU749_006220, HU749_014955, HU749_026390. Alternatively: L-Homoserine + NADP+ <=> L-Aspartate 4-semialdehyde + NADPH + H+ (R01775, EC 1.1.1.3). Catalysed by homoserine dehydrogenase: HU749_006220, HU749_014955, HU749_026390.
4. L-Homoserine => O-Succinyl-L-homoserine. Succinyl-CoA + L-Homoserine <=> CoA + O-Succinyl-L-homoserine (R01777, EC 2.3.1.46). Catalysed by homoserine O-acetyltransferase/O-succinyltransferase: HU749_028145.
5. O-Succinyl-L-homoserine => L-Cystathionine. O-Succinyl-L-homoserine + L-Cysteine <=> L-Cystathionine + Succinate (R03260, EC 2.5.1.48). Catalysed by cystathionine gamma-synthase: HU749_026415.
6. From the product of step 3: L-Homoserine => O-Phospho-L-homoserine. ATP + L-Homoserine <=> ADP + O-Phospho-L-homoserine (R01771, EC 2.7.1.39). Catalysed by phosphoserine / homoserine phosphotransferase: thrH (HU749_020845); homoserine kinase type II: HU749_001045.
7. O-Phospho-L-homoserine => L-Cystathionine. Reaction R13363. No gene is listed for this step.
8. L-Cystathionine => L-Homocysteine. L-Cystathionine + H2O <=> L-Homocysteine + Ammonia + Pyruvate (R01286, EC 4.4.1.13). Catalysed by cysteine-S-conjugate beta-lyase: HU749_015560.
9. L-Homocysteine => L-Methionine. 5-Methyltetrahydrofolate + L-Homocysteine <=> Tetrahydrofolate + L-Methionine (R00946, EC 2.1.1.13). Catalysed by 5-methyltetrahydrofolate--homocysteine methyltransferase: metH (HU749_011525). Alternatively: 5-Methyltetrahydropteroyltri-L-glutamate + L-Homocysteine <=> Tetrahydropteroyltri-L-glutamate + L-Methionine (R04405, EC 2.1.1.14). Catalysed by 5-methyltetrahydropteroyltriglutamate--homocysteine methyltransferase: metE (HU749_023740).

Reaction sequence 4
1. Phosphoenolpyruvate + D-Erythrose 4-phosphate => 2-Dehydro-3-deoxy-D-arabino-heptonate 7-phosphate. Phosphoenolpyruvate + D-Erythrose 4-phosphate + H2O <=> 2-Dehydro-3-deoxy-D-arabino-heptonate 7-phosphate + Orthophosphate (R01826, EC 2.5.1.54). Catalysed by 3-deoxy-7-phosphoheptulonate synthase: HU749_009640, HU749_009720, HU749_011710.
2. 2-Dehydro-3-deoxy-D-arabino-heptonate 7-phosphate => 3-Dehydroquinate. 2-Dehydro-3-deoxy-D-arabino-heptonate 7-phosphate <=> 3-Dehydroquinate + Orthophosphate (R03083, EC 4.2.3.4). Catalysed by 3-dehydroquinate synthase: aroB (HU749_003125), HU749_013800.
3. 3-Dehydroquinate => 3-Dehydroshikimate. 3-Dehydroquinate <=> 3-Dehydroshikimate + H2O (R03084, EC 4.2.1.10). Catalysed by 3-dehydroquinate dehydratase II: aroQ (HU749_004250), aroQ (HU749_025875).
4. 3-Dehydroshikimate => Shikimate. Shikimate + NADP+ <=> 3-Dehydroshikimate + NADPH + H+ (R02413, EC 1.1.1.25). Catalysed by shikimate dehydrogenase: aroE (HU749_001210).
5. Shikimate => Shikimate 3-phosphate. ATP + Shikimate <=> ADP + Shikimate 3-phosphate (R02412, EC 2.7.1.71). Catalysed by shikimate kinase: aroK (HU749_003120).
6. Shikimate 3-phosphate => 5-O-(1-Carboxyvinyl)-3-phosphoshikimate. Phosphoenolpyruvate + Shikimate 3-phosphate <=> Orthophosphate + 5-O-(1-Carboxyvinyl)-3-phosphoshikimate (R03460, EC 2.5.1.19). Catalysed by cyclohexadieny/prephenate dehydrogenase / 3-phosphoshikimate 1-carboxyvinyltransferase: HU749_009360.
7. 5-O-(1-Carboxyvinyl)-3-phosphoshikimate => Chorismate. 5-O-(1-Carboxyvinyl)-3-phosphoshikimate <=> Chorismate + Orthophosphate (R01714, EC 4.2.3.5). Catalysed by chorismate synthase: aroC (HU749_021980).

Reaction sequence 5 (genes listed for only part of it)
1. 5-Phospho-alpha-D-ribose 1-diphosphate => 1-(5-Phospho-D-ribosyl)-ATP. 1-(5-Phospho-D-ribosyl)-ATP + Diphosphate <=> ATP + 5-Phospho-alpha-D-ribose 1-diphosphate (R01071, EC 2.4.2.17). Catalysed by ATP phosphoribosyltransferase: HU749_005610; ATP phosphoribosyltransferase regulatory subunit: HU749_003775.
2. 1-(5-Phospho-D-ribosyl)-ATP => Phosphoribosyl-AMP. 1-(5-Phospho-D-ribosyl)-ATP + H2O <=> Phosphoribosyl-AMP + Diphosphate (R04035, EC 3.6.1.31). Catalysed by phosphoribosyl-ATP pyrophosphohydrolase: HU749_002990.
3. Phosphoribosyl-AMP => 5-(5-Phospho-D-ribosylaminoformimino)-1-(5-phosphoribosyl)-imidazole-4-carboxamide. Phosphoribosyl-AMP + H2O <=> 5-(5-Phospho-D-ribosylaminoformimino)-1-(5-phosphoribosyl)-imidazole-4-carboxamide (R04037, EC 3.5.4.19). Catalysed by phosphoribosyl-AMP cyclohydrolase: hisI (HU749_002995).
4. 5-(5-Phospho-D-ribosylaminoformimino)-1-(5-phosphoribosyl)-imidazole-4-carboxamide <=> N-(5'-Phospho-D-1'-ribulosylformimino)-5-amino-1-(5''-phospho-D-ribosyl)-4-imidazolecarboxamide (R04640, EC 5.3.1.16). Catalysed by phosphoribosylformimino-5-aminoimidazole carboxamide ribotide isomerase: hisA (HU749_002715).
5. N-(5'-Phospho-D-1'-ribulosylformimino)-5-amino-1-(5''-phospho-D-ribosyl)-4-imidazolecarboxamide => D-erythro-1-(Imidazol-4-yl)glycerol 3-phosphate. N-(5'-Phospho-D-1'-ribulosylformimino)-5-amino-1-(5''-phospho-D-ribosyl)-4-imidazolecarboxamide + L-Glutamine <=> D-erythro-1-(Imidazol-4-yl)glycerol 3-phosphate + 1-(5'-Phosphoribosyl)-5-amino-4-imidazolecarboxamide + L-Glutamate (R04558, EC 4.3.2.10). Catalysed by imidazole glycerol-phosphate synthase subunit HisF: hisF (HU749_002720); imidazole glycerol-phosphate synthase subunit HisH: hisH (HU749_002705).
6. D-erythro-1-(Imidazol-4-yl)glycerol 3-phosphate => 3-(Imidazol-4-yl)-2-oxopropyl phosphate. D-erythro-1-(Imidazol-4-yl)glycerol 3-phosphate <=> 3-(Imidazol-4-yl)-2-oxopropyl phosphate + H2O (R03457, EC 4.2.1.19). Catalysed by imidazoleglycerol-phosphate dehydratase: hisB (HU749_002700).
7. 3-(Imidazol-4-yl)-2-oxopropyl phosphate => L-Histidinol phosphate. L-Histidinol phosphate + 2-Oxoglutarate <=> 3-(Imidazol-4-yl)-2-oxopropyl phosphate + L-Glutamate (R03243, EC 2.6.1.9). Catalysed by histidinol-phosphate aminotransferase: hisC (HU749_005620), hisC (HU749_009355).
8. L-Histidinol phosphate => L-Histidinol. Reaction R03013. No gene is listed for this step.
9. L-Histidinol => L-Histidinal. L-Histidinol + NAD+ <=> L-Histidinal + NADH + H+ (R03012, EC 1.1.1.23). Catalysed by histidinol dehydrogenase: hisD (HU749_005615).
10. L-Histidinal => L-Histidine. L-Histidinal + H2O + NAD+ <=> L-Histidine + NADH + H+ (R01163, EC 1.1.1.23). Catalysed by histidinol dehydrogenase: hisD.

Reaction sequence 6
1. Chorismate => Anthranilate. Chorismate + Ammonia <=> Anthranilate + Pyruvate + H2O (R00985, EC 4.1.3.27). Catalysed by anthranilate synthase component I: HU749_013105, trpE (HU749_027110); anthranilate synthase component II: HU749_013100, HU749_027105. Alternatively: Chorismate + L-Glutamine <=> Anthranilate + Pyruvate + L-Glutamate (R00986, EC 4.1.3.27). Catalysed by anthranilate synthase component I: HU749_013105, trpE; anthranilate synthase component II: HU749_013100, HU749_027105.
2. Anthranilate => N-(5-Phospho-D-ribosyl)anthranilate. N-(5-Phospho-D-ribosyl)anthranilate + Diphosphate <=> Anthranilate + 5-Phospho-alpha-D-ribose 1-diphosphate (R01073, EC 2.4.2.18). Catalysed by anthranilate phosphoribosyltransferase: trpD (HU749_027100).
3. N-(5-Phospho-D-ribosyl)anthranilate <=> 1-(2-Carboxyphenylamino)-1-deoxy-D-ribulose 5-phosphate (R03509, EC 5.3.1.24). Catalysed by phosphoribosylanthranilate isomerase: HU749_020215.
4. 1-(2-Carboxyphenylamino)-1-deoxy-D-ribulose 5-phosphate => Indoleglycerol phosphate. 1-(2-Carboxyphenylamino)-1-deoxy-D-ribulose 5-phosphate <=> Indoleglycerol phosphate + CO2 + H2O (R03508, EC 4.1.1.48). Catalysed by indole-3-glycerol phosphate synthase: trpC (HU749_027095).
5. Indoleglycerol phosphate => L-Tryptophan. L-Serine + Indoleglycerol phosphate <=> L-Tryptophan + D-Glyceraldehyde 3-phosphate + H2O (R02722, EC 4.2.1.20). Catalysed by tryptophan synthase alpha chain: trpA (HU749_001620); tryptophan synthase beta chain: trpB (HU749_001615).

Reaction sequence 7
1. L-Glutamate => N-Acetyl-L-glutamate. Acetyl-CoA + L-Glutamate <=> CoA + N-Acetyl-L-glutamate (R00259, EC 2.3.1.1). Catalysed by glutamate N-acetyltransferase / amino-acid N-acetyltransferase: argJ (HU749_023535); amino-acid N-acetyltransferase: argA (HU749_028660).
2. N-Acetyl-L-glutamate => N-Acetyl-L-glutamate 5-phosphate. ATP + N-Acetyl-L-glutamate <=> ADP + N-Acetyl-L-glutamate 5-phosphate (R02649, EC 2.7.2.8). Catalysed by acetylglutamate kinase: argB (HU749_000125).
3. N-Acetyl-L-glutamate 5-phosphate => N-Acetyl-L-glutamate 5-semialdehyde. N-Acetyl-L-glutamate 5-semialdehyde + Orthophosphate + NADP+ <=> N-Acetyl-L-glutamate 5-phosphate + NADPH + H+ (R03443, EC 1.2.1.38). Catalysed by N-acetyl-gamma-glutamyl-phosphate reductase: argC (HU749_014160), argC (HU749_027045).
4. N-Acetyl-L-glutamate 5-semialdehyde => N-Acetylornithine. N-Acetylornithine + 2-Oxoglutarate <=> N-Acetyl-L-glutamate 5-semialdehyde + L-Glutamate (R02283, EC 2.6.1.11). Catalysed by acetylornithine/N-succinyldiaminopimelate aminotransferase: HU749_024540.
5. N-Acetylornithine => L-Ornithine. N-Acetylornithine + H2O <=> Acetate + L-Ornithine (R00669, EC 3.5.1.16). Catalysed by acetylornithine deacetylase: argE (HU749_016780), argE (HU749_018600), argE (HU749_028665). Alternatively: N-Acetylornithine + L-Glutamate <=> L-Ornithine + N-Acetyl-L-glutamate (R02282, EC 2.3.1.35). Catalysed by glutamate N-acetyltransferase / amino-acid N-acetyltransferase: argJ.

Reaction sequence 8
1. Glycerone phosphate <=> D-Glyceraldehyde 3-phosphate. D-Glyceraldehyde 3-phosphate <=> Glycerone phosphate (R01015, EC 5.3.1.1). Catalysed by triosephosphate isomerase (TIM): tpiA (HU749_005150).
2. D-Glyceraldehyde 3-phosphate <=> 3-Phospho-D-glyceroyl phosphate. D-Glyceraldehyde 3-phosphate + Orthophosphate + NAD+ <=> 3-Phospho-D-glyceroyl phosphate + NADH + H+ (R01061, EC 1.2.1.12). Catalysed by glyceraldehyde 3-phosphate dehydrogenase (phosphorylating): gap (HU749_007600), HU749_010580.
3. 3-Phospho-D-glyceroyl phosphate <=> 3-Phospho-D-glycerate. ATP + 3-Phospho-D-glycerate <=> ADP + 3-Phospho-D-glyceroyl phosphate (R01512, EC 2.7.2.3). Catalysed by phosphoglycerate kinase: HU749_027850.
4. 3-Phospho-D-glycerate <=> 2-Phospho-D-glycerate. 2-Phospho-D-glycerate <=> 3-Phospho-D-glycerate (R01518, EC 5.4.2.12). Catalysed by 2,3-bisphosphoglycerate-independent phosphoglycerate mutase: gpmI (HU749_002745).
5. 2-Phospho-D-glycerate <=> Phosphoenolpyruvate. 2-Phospho-D-glycerate <=> Phosphoenolpyruvate + H2O (R00658, EC 4.2.1.11). Catalysed by enolase 1/2/3: eno (HU749_006660).
6. Phosphoenolpyruvate => Pyruvate. ATP + Pyruvate <=> ADP + Phosphoenolpyruvate (R00200, EC 2.7.1.40). Catalysed by pyruvate kinase: pyk (HU749_021920), pyk (HU749_023635).

Reaction sequence 9
1. D-Fructose 6-phosphate + D-Glyceraldehyde 3-phosphate <=> D-Erythrose 4-phosphate + D-Xylulose 5-phosphate (R01067, EC 2.2.1.1). Catalysed by transketolase: HU749_014890, HU749_014895, tkt (HU749_027860).
2. D-Erythrose 4-phosphate + D-Fructose 6-phosphate <=> Sedoheptulose 7-phosphate + D-Glyceraldehyde 3-phosphate. Sedoheptulose 7-phosphate + D-Glyceraldehyde 3-phosphate <=> D-Erythrose 4-phosphate + D-Fructose 6-phosphate (R08575, EC 2.2.1.2). Catalysed by transaldolase: tal (HU749_010670).
3. Sedoheptulose 7-phosphate + D-Glyceraldehyde 3-phosphate <=> D-Ribose 5-phosphate + D-Xylulose 5-phosphate (R01641, EC 2.2.1.1). Catalysed by transketolase: HU749_014890, HU749_014895, tkt.
4. D-Xylulose 5-phosphate <=> D-Ribulose 5-phosphate. D-Ribulose 5-phosphate <=> D-Xylulose 5-phosphate (R01529, EC 5.1.3.1). Catalysed by ribulose-phosphate 3-epimerase: rpe (HU749_027120).
5. D-Ribulose 5-phosphate <=> D-Ribose 5-phosphate. D-Ribose 5-phosphate <=> D-Ribulose 5-phosphate (R01056, EC 5.3.1.6). Catalysed by ribose 5-phosphate isomerase A: rpiA (HU749_002195).

Reaction sequence 10
1. 3-Phospho-D-glycerate <=> 3-Phosphonooxypyruvate. 3-Phospho-D-glycerate + NAD+ <=> 3-Phosphonooxypyruvate + NADH + H+ (R01513, EC 1.1.1.95). Catalysed by D-3-phosphoglycerate dehydrogenase / 2-oxoglutarate reductase: serA (HU749_002220).
2. 3-Phosphonooxypyruvate <=> O-Phospho-L-serine. O-Phospho-L-serine + 2-Oxoglutarate <=> 3-Phosphonooxypyruvate + L-Glutamate (R04173, EC 2.6.1.52). Catalysed by phosphoserine aminotransferase: serC (HU749_009345).
3. O-Phospho-L-serine => L-Serine. O-Phospho-L-serine + H2O <=> L-Serine + Orthophosphate (R00582, EC 3.1.3.3). Catalysed by phosphoserine phosphatase: serB (HU749_003675); phosphoserine / homoserine phosphotransferase: thrH.

Reaction sequence 11
1. Chorismate <=> Prephenate (R01715, EC 5.4.99.5). Catalysed by chorismate mutase: HU749_002795; chorismate mutase / prephenate dehydratase: pheA (HU749_009350).
2. Prephenate => Phenylpyruvate. Prephenate <=> Phenylpyruvate + H2O + CO2 (R01373, EC 4.2.1.51, 4.2.1.91). Catalysed by cyclohexadienyl dehydratase: HU749_016545; chorismate mutase / prephenate dehydratase: pheA.
3. Phenylpyruvate => L-Phenylalanine. L-Phenylalanine + 2-Oxoglutarate <=> Phenylpyruvate + L-Glutamate (R00694, EC 2.6.1.1, 2.6.1.57, 2.6.1.9). Catalysed by aspartate aminotransferase: HU749_008825; histidinol-phosphate aminotransferase: hisC; aromatic-amino-acid transaminase: HU749_020325.

Reaction sequence 12
1. Chorismate => Prephenate. Reaction R01715 (HU749_002795, pheA), as in step 1 of reaction sequence 11.
2. Prephenate => L-Arogenate. Oxaloacetate + L-Arogenate <=> L-Aspartate + Prephenate (R01731, EC 2.6.1.57). Catalysed by aromatic-amino-acid transaminase: HU749_020325.
3. L-Arogenate => L-Tyrosine. L-Arogenate + NAD+ <=> L-Tyrosine + CO2 + NADH + H+ (R00732, EC 1.3.1.43). Catalysed by cyclohexadieny/prephenate dehydrogenase / 3-phosphoshikimate 1-carboxyvinyltransferase: HU749_009360.

Reaction sequence 13
1. Oxaloacetate + Acetyl-CoA => Citrate. Citrate + CoA <=> Acetyl-CoA + H2O + Oxaloacetate (R00351, EC 2.3.3.1, 2.3.3.5). Catalysed by citrate synthase: gltA (HU749_021850); 2-methylcitrate synthase: prpC (HU749_020810).
2. Citrate => Isocitrate. Citrate <=> cis-Aconitate + H2O (R01325, EC 4.2.1.3). Catalysed by aconitate hydratase: acnA (HU749_010460); aconitate hydratase 2 / 2-methylisocitrate dehydratase: acnB (HU749_017775). Then: Isocitrate <=> cis-Aconitate + H2O (R01900, EC 4.2.1.3). Catalysed by aconitate hydratase: acnA; aconitate hydratase 2 / 2-methylisocitrate dehydratase: acnB. Alternatively: Citrate <=> Isocitrate (R01324, EC 4.2.1.3). Catalysed by aconitate hydratase: acnA; aconitate hydratase 2 / 2-methylisocitrate dehydratase: acnB.
3. Isocitrate => 2-Oxoglutarate. Isocitrate + NADP+ <=> Oxalosuccinate + NADPH + H+ (R01899, EC 1.1.1.42). Catalysed by isocitrate dehydrogenase: icd (HU749_018960), HU749_018965. Then: Oxalosuccinate <=> 2-Oxoglutarate + CO2 (R00268, EC 1.1.1.42). Catalysed by isocitrate dehydrogenase: icd, HU749_018965. Alternatively: Isocitrate + NADP+ <=> 2-Oxoglutarate + CO2 + NADPH + H+ (R00267, EC 1.1.1.42). Catalysed by isocitrate dehydrogenase: icd, HU749_018965.

Reaction sequence 14
1. L-Glutamate => L-Glutamyl 5-phosphate. ATP + L-Glutamate <=> ADP + L-Glutamyl 5-phosphate (R00239, EC 2.7.2.11). Catalysed by glutamate 5-kinase: proB (HU749_025635).
2. L-Glutamyl 5-phosphate => L-Glutamate 5-semialdehyde. L-Glutamate 5-semialdehyde + Orthophosphate + NADP+ <=> L-Glutamyl 5-phosphate + NADPH + H+ (R03313, EC 1.2.1.41). Catalysed by glutamate-5-semialdehyde dehydrogenase: HU749_026215.
3. L-Glutamate 5-semialdehyde => (S)-1-Pyrroline-5-carboxylate. L-Glutamate 5-semialdehyde <=> (S)-1-Pyrroline-5-carboxylate + H2O (R03314). Non-enzymatic.
4. (S)-1-Pyrroline-5-carboxylate => L-Proline. L-Proline + NADP+ <=> (S)-1-Pyrroline-5-carboxylate + NADPH + H+ (R01251, EC 1.5.1.2). Catalysed by pyrroline-5-carboxylate reductase: HU749_019300, HU749_028130.

Reaction sequence 15
1. Carbamoyl phosphate + L-Ornithine => L-Citrulline. Carbamoyl phosphate + L-Ornithine <=> Orthophosphate + L-Citrulline (R01398, EC 2.1.3.3). Catalysed by ornithine carbamoyltransferase: HU749_007550, argF (HU749_023230).
2. L-Citrulline + L-Aspartate => N-(L-Arginino)succinate. ATP + L-Citrulline + L-Aspartate <=> AMP + Diphosphate + N-(L-Arginino)succinate (R01954, EC 6.3.4.5). Catalysed by argininosuccinate synthase: HU749_023180.
3. N-(L-Arginino)succinate => L-Arginine + Fumarate. N-(L-Arginino)succinate <=> Fumarate + L-Arginine (R01086, EC 4.3.2.1). Catalysed by argininosuccinate lyase: argH (HU749_029000).

Reaction sequence 16
1. L-Serine => O-Acetyl-L-serine. L-Serine + Acetyl-CoA <=> O-Acetyl-L-serine + CoA (R00586, EC 2.3.1.30). Catalysed by serine O-acetyltransferase: cysE (HU749_005955).
2. O-Acetyl-L-serine + Hydrogen sulfide => L-Cysteine. O-Acetyl-L-serine + Hydrogen sulfide <=> L-Cysteine + Acetate (R00897, EC 2.5.1.47). Catalysed by cysteine synthase: HU749_007435, cysK (HU749_008530).

Reaction sequence 17
1. Chorismate => Prephenate. Reaction R01715 (HU749_002795, pheA), as in step 1 of reaction sequence 11.
2. Prephenate => 3-(4-Hydroxyphenyl)pyruvate. Prephenate + NAD+ <=> 3-(4-Hydroxyphenyl)pyruvate + CO2 + NADH + H+ (R01728, EC 1.3.1.12). Catalysed by cyclohexadieny/prephenate dehydrogenase / 3-phosphoshikimate 1-carboxyvinyltransferase: HU749_009360.
3. 3-(4-Hydroxyphenyl)pyruvate => L-Tyrosine. L-Tyrosine + 2-Oxoglutarate <=> 3-(4-Hydroxyphenyl)pyruvate + L-Glutamate (R00734, EC 2.6.1.1, 2.6.1.57, 2.6.1.9). Catalysed by aspartate aminotransferase: HU749_008825; histidinol-phosphate aminotransferase: hisC; aromatic-amino-acid transaminase: HU749_020325.

Reaction sequence 18 (genes listed for only part of it)
1. Pyruvate => (R)-2-Methylmalate. Reaction R07399. No gene is listed for this step.
2. (R)-2-Methylmalate => 2-Methylmaleate. (R)-2-Methylmalate <=> 2-Methylmaleate + H2O (R03896, EC 4.2.1.35). Catalysed by 3-isopropylmalate/(R)-2-methylmalate dehydratase large subunit: leuC (HU749_020255); 3-isopropylmalate/(R)-2-methylmalate dehydratase small subunit: leuD (HU749_020250).
3. 2-Methylmaleate => D-erythro-3-Methylmalate. 2-Methylmaleate + H2O <=> D-erythro-3-Methylmalate (R03898, EC 4.2.1.35). Catalysed by 3-isopropylmalate/(R)-2-methylmalate dehydratase large subunit: leuC; 3-isopropylmalate/(R)-2-methylmalate dehydratase small subunit: leuD.
4. D-erythro-3-Methylmalate => 2-Oxobutanoate. 2-Oxobutanoate + CO2 + NADH + H+ <=> D-erythro-3-Methylmalate + NAD+ (R00994, EC 1.1.1.85). Catalysed by 3-isopropylmalate dehydrogenase: leuB (HU749_020240).

Further reactions
N-Acetyl-L-citrulline => L-Citrulline. N-Acetyl-L-citrulline + H2O <=> Acetate + L-Citrulline (R09107, EC 3.5.1.16). Catalysed by acetylornithine deacetylase: argE.
L-Threonine => 2-Oxobutanoate. L-Threonine <=> 2-Oxobutanoate + Ammonia (R00996, EC 4.3.1.19). Catalysed by threonine dehydratase: ilvA (HU749_002190), HU749_013810, ilvA (HU749_014625), eutB (HU749_024505).
L-Methionine => S-Adenosyl-L-methionine. Orthophosphate + Diphosphate + S-Adenosyl-L-methionine <=> ATP + L-Methionine + H2O (R00177, EC 2.5.1.6). Catalysed by S-adenosylmethionine synthetase: metK (HU749_027875).
L-Cystathionine => L-Cysteine. L-Cystathionine + H2O <=> L-Cysteine + Ammonia + 2-Oxobutanoate (R01001, EC 4.4.1.1). Catalysed by cystathionine gamma-lyase / homocysteine desulfhydrase: HU749_021595.
O-Phospho-L-homoserine => L-Threonine. O-Phospho-L-homoserine + H2O <=> L-Threonine + Orthophosphate (R01466, EC 4.2.3.1). Catalysed by threonine synthase: thrC (HU749_006225), thrC (HU749_014945), thrC (HU749_024685), thrC (HU749_026400).
D-Fructose 1,6-bisphosphate <=> D-Glyceraldehyde 3-phosphate. D-Fructose 1,6-bisphosphate <=> Glycerone phosphate + D-Glyceraldehyde 3-phosphate (R01068, EC 4.1.2.13). Catalysed by fructose-bisphosphate aldolase, class II: fba (HU749_027835).
L-Arogenate => L-Phenylalanine. L-Arogenate <=> L-Phenylalanine + H2O + CO2 (R00691, EC 4.2.1.51, 4.2.1.91). Catalysed by cyclohexadienyl dehydratase: HU749_016545; chorismate mutase / prephenate dehydratase: pheA.
D-Ribose 5-phosphate => 5-Phospho-alpha-D-ribose 1-diphosphate. ATP + D-Ribose 5-phosphate <=> AMP + 5-Phospho-alpha-D-ribose 1-diphosphate (R01049, EC 2.7.6.1). Catalysed by ribose-phosphate pyrophosphokinase: HU749_025065.
L-Aspartate 4-semialdehyde => L-2,4-Diaminobutanoate. L-Glutamate + L-Aspartate 4-semialdehyde <=> 2-Oxoglutarate + L-2,4-Diaminobutanoate (R06977, EC 2.6.1.76). Catalysed by diaminobutyrate-2-oxoglutarate transaminase: HU749_009985, HU749_013530.
Pyruvate => Oxaloacetate. ATP + Pyruvate + HCO3- <=> ADP + Orthophosphate + Oxaloacetate (R00344, EC 6.4.1.1). Catalysed by pyruvate carboxylase subunit A: HU749_000575; pyruvate carboxylase subunit B: oadA (HU749_000570).
3-Methyl-2-oxobutanoic acid => alpha-Isopropylmalate. alpha-Isopropylmalate + CoA <=> Acetyl-CoA + 3-Methyl-2-oxobutanoic acid + H2O (R01213, EC 2.3.3.13). Catalysed by 2-isopropylmalate synthase: leuA (HU749_004800), leuA (HU749_006060).
alpha-Isopropylmalate => (2R,3S)-3-Isopropylmalate. (2R,3S)-3-Isopropylmalate <=> alpha-Isopropylmalate (R10170, EC 4.2.1.33). Catalysed by 3-isopropylmalate/(R)-2-methylmalate dehydratase large subunit: leuC; 3-isopropylmalate/(R)-2-methylmalate dehydratase small subunit: leuD.
(2R,3S)-3-Isopropylmalate => 4-Methyl-2-oxopentanoate. (2R,3S)-3-Isopropylmalate + NAD+ <=> 4-Methyl-2-oxopentanoate + CO2 + NADH + H+ (R10052, EC 1.1.1.85). Catalysed by 3-isopropylmalate dehydrogenase: leuB.
L-Aspartate <=> Oxaloacetate. L-Aspartate + 2-Oxoglutarate <=> Oxaloacetate + L-Glutamate (R00355, EC 2.6.1.1). Catalysed by aspartate aminotransferase: HU749_008825.
L-Aspartate => L-Asparagine. ATP + L-Aspartate + L-Glutamine + H2O <=> AMP + Diphosphate + L-Asparagine + L-Glutamate (R00578, EC 6.3.5.4). Catalysed by asparagine synthase (glutamine-hydrolysing): HU749_009240.
L-Glutamate => L-Glutamine. ATP + L-Glutamate + Ammonia <=> ADP + Orthophosphate + L-Glutamine (R00253, EC 6.3.1.2). Catalysed by glutamine synthetase: glnA (HU749_002800), HU749_008405, HU749_011100, glnT (HU749_012790), HU749_022705, HU749_028555, HU749_028565.
L-Glutamine => L-Glutamate. 2 L-Glutamate + NADP+ <=> L-Glutamine + 2-Oxoglutarate + NADPH + H+ (R00114, EC 1.4.1.13). Catalysed by glutamate synthase (NADPH) large chain: gltB (HU749_003135); glutamate synthase (NADPH) small chain: HU749_003140.
L-Threonine <=> Glycine. L-Threonine <=> Glycine + Acetaldehyde (R00751, EC 4.1.2.48). Catalysed by threonine aldolase: ltaE (HU749_022780), HU749_027600.
Glycine <=> L-Serine. 5,10-Methylenetetrahydrofolate + Glycine + H2O <=> Tetrahydrofolate + L-Serine (R00945, EC 2.1.2.1). Catalysed by glycine hydroxymethyltransferase: HU749_020340, HU749_024690, HU749_025730, HU749_027590.
L-Serine => Pyruvate. L-Serine <=> Pyruvate + Ammonia (R00220, EC 4.3.1.17, 4.3.1.19). Catalysed by L-serine dehydratase: HU749_023335, HU749_027715; threonine dehydratase: ilvA, HU749_013810, eutB.
L-Ornithine => L-Proline. L-Ornithine <=> L-Proline + Ammonia (R00671, EC 4.3.1.12). Catalysed by ornithine cyclodeaminase: HU749_015780.
2-Oxoglutarate <=> L-Glutamate. L-Alanine + 2-Oxoglutarate <=> Pyruvate + L-Glutamate (R00258, EC 2.6.1.2). Catalysed by alanine-synthesizing transaminase: HU749_009750.
(S)-1-Pyrroline-5-carboxylate => L-Proline. L-Proline + NAD+ <=> (S)-1-Pyrroline-5-carboxylate + NADH + H+ (R01248, EC 1.5.1.2). Catalysed by pyrroline-5-carboxylate reductase: HU749_019300, HU749_028130.
O-Phospho-L-serine => L-Cysteine. O-Phospho-L-serine + Hydrogen sulfide <=> L-Cysteine + Orthophosphate (R07274, EC 2.5.1.47). Catalysed by cysteine synthase: HU749_007435, cysK.
L-Phenylalanine => L-Tyrosine. Tetrahydrobiopterin + L-Phenylalanine + Oxygen <=> Dihydrobiopterin + L-Tyrosine + H2O (R01795, EC 1.14.16.1). Catalysed by phenylalanine-4-hydroxylase: phhA (HU749_008835).
O-Acetyl-L-serine => S-Sulfo-L-cysteine. O-Acetyl-L-serine + Thiosulfate <=> S-Sulfo-L-cysteine + Acetate (R03132, EC 2.5.1.144). Catalysed by S-sulfo-L-cysteine synthase (O-acetyl-L-serine-dependent): cysM (HU749_022525).
L-Histidinol => L-Histidine. L-Histidinol + 2 NAD+ + H2O <=> L-Histidine + 2 NADH + 2 H+ (R01158, EC 1.1.1.23). Catalysed by histidinol dehydrogenase: hisD.
L-Leucine <=> 4-Methyl-2-oxopentanoate. L-Leucine + 2-Oxoglutarate <=> 4-Methyl-2-oxopentanoate + L-Glutamate (R01090, EC 2.6.1.42). Catalysed by branched-chain amino acid aminotransferase: HU749_018170.

The pathway described above: Biosynthesis of amino acids - Pseudomonas ogarae SWRI108
KEGG pathway pza01230
Class: Pathway map

This map presents a modular architecture of the biosynthesis pathways of twenty amino acids, which may be viewed as consisting of the core part and its extensions. The core part is the KEGG module for conversion of three-carbon compounds from glyceraldehyde-3P to pyruvate, together with the pathways around serine and glycine. This KEGG module is the most conserved one in the KEGG MODULE database and is found in almost all the completely sequenced genomes. The extensions are the pathways containing the reaction modules RM001, RM033, RM032, and RM002 for biosynthesis of branched-chain amino acids (left) and basic amino acids (bottom), and the pathways for biosynthesis of histidine and aromatic amino acids (top right). It is interesting to note that the so-called essential amino acids that cannot be synthesized in human and other organisms generally appear in these extensions. Furthermore, the bottom extension of basic amino acids appears to be most divergent containing multiple pathways for lysine biosynthesis and multiple gene sets for arginine biosynthesis.

Modules complete in this genome
Valine/isoleucine biosynthesis, pyruvate => valine / 2-oxobutanoate => isoleucine (M00019)
Serine biosynthesis, glycerate-3P => serine (M00020)
Cysteine biosynthesis, serine => cysteine (M00021)
Shikimate pathway, phosphoenolpyruvate + erythrose-4P => chorismate (M00022)
Tryptophan biosynthesis, chorismate => tryptophan (M00023)
Phenylalanine biosynthesis, chorismate => phenylpyruvate => phenylalanine (M00024)
Histidine biosynthesis, PRPP => histidine (M00026)
Ornithine biosynthesis, glutamate => ornithine (M00028)
Tyrosine biosynthesis, chorismate => arogenate => tyrosine (M00040)
Citrate cycle, first carbon oxidation, oxaloacetate => 2-oxoglutarate (M00010)
Glycolysis, core module involving three-carbon compounds (M00002)
PRPP biosynthesis, ribose-5P => PRPP (M00005)
Pentose phosphate pathway, non-oxidative phase, fructose-6P => ribose-5P (M00007)
Proline biosynthesis, glutamate => proline (M00015)
Lysine biosynthesis, succinyl-DAP pathway, aspartate => lysine (M00016)
Methionine biosynthesis, aspartate => homoserine => methionine (M00017)
Threonine biosynthesis, aspartate => homoserine => threonine (M00018)
Isoleucine biosynthesis, threonine => 2-oxobutanoate => isoleucine (M00570)
Leucine biosynthesis, 2-oxoisovalerate => 2-oxoisocaproate (M00432)
Arginine biosynthesis, ornithine => arginine (M00844)
